A KEGG organism pathway
Organism: Clostridium perfringens 13 (Prokaryotes > Bacteria > Clostridia > Clostridium)
Projected from a reference pathway through KEGG orthologs, so not all of it need apply to this organism.

[Reaction sequence 1]
1) Acetyl-[acyl-carrier protein] + Malonyl-[acyl-carrier protein] => Acetoacetyl-[acp]. Acetyl-[acyl-carrier protein] + Malonyl-[acyl-carrier protein] <=> Acetoacetyl-[acp] + CO2 + Acyl-carrier protein (R04355, EC 2.3.1.179). Catalysed by 3-oxoacyl-[acyl-carrier-protein] synthase II: CPE1071.
2) Acetoacetyl-[acp] <=> (3R)-3-Hydroxybutanoyl-[acyl-carrier protein]. (3R)-3-Hydroxybutanoyl-[acyl-carrier protein] + NADP+ <=> Acetoacetyl-[acp] + NADPH + H+ (R04533, EC 1.1.1.100). Catalysed by 3-oxoacyl-[acyl-carrier protein] reductase: CPE1070, CPE1927.
3) (3R)-3-Hydroxybutanoyl-[acyl-carrier protein] <=> But-2-enoyl-[acyl-carrier protein]. (3R)-3-Hydroxybutanoyl-[acyl-carrier protein] <=> But-2-enoyl-[acyl-carrier protein] + H2O (R04428, EC 4.2.1.59). Catalysed by 3-hydroxyacyl-[acyl-carrier-protein] dehydratase: CPE1073.
4) But-2-enoyl-[acyl-carrier protein] <=> Butyryl-[acp]. Butyryl-[acp] + NAD+ <=> But-2-enoyl-[acyl-carrier protein] + NADH + H+ (R04429, EC 1.3.1.9). Catalysed by enoyl-[acyl-carrier protein] reductase / trans-2-enoyl-CoA reductase (NAD+): CPE2074.
5) Butyryl-[acp] + Malonyl-[acyl-carrier protein] => 3-Oxohexanoyl-[acp]. Butyryl-[acp] + Malonyl-[acyl-carrier protein] <=> 3-Oxohexanoyl-[acp] + CO2 + Acyl-carrier protein (R04952, EC 2.3.1.179). Catalysed by 3-oxoacyl-[acyl-carrier-protein] synthase II: CPE1071.
6) 3-Oxohexanoyl-[acp] <=> (3R)-3-Hydroxyhexanoyl-[acyl-carrier protein]. (3R)-3-Hydroxyhexanoyl-[acyl-carrier protein] + NADP+ <=> 3-Oxohexanoyl-[acp] + NADPH + H+ (R04953, EC 1.1.1.100). Catalysed by 3-oxoacyl-[acyl-carrier protein] reductase: CPE1070, CPE1927.
7) (3R)-3-Hydroxyhexanoyl-[acyl-carrier protein] <=> trans-Hex-2-enoyl-[acp]. (3R)-3-Hydroxyhexanoyl-[acyl-carrier protein] <=> trans-Hex-2-enoyl-[acp] + H2O (R04954, EC 4.2.1.59). Catalysed by 3-hydroxyacyl-[acyl-carrier-protein] dehydratase: CPE1073.
8) trans-Hex-2-enoyl-[acp] <=> Hexanoyl-[acp]. Hexanoyl-[acp] + NAD+ <=> trans-Hex-2-enoyl-[acp] + NADH + H+ (R04955, EC 1.3.1.9). Catalysed by enoyl-[acyl-carrier protein] reductase / trans-2-enoyl-CoA reductase (NAD+): CPE2074.
9) Hexanoyl-[acp] + Malonyl-[acyl-carrier protein] => 3-Oxooctanoyl-[acp]. Hexanoyl-[acp] + Malonyl-[acyl-carrier protein] <=> 3-Oxooctanoyl-[acp] + CO2 + Acyl-carrier protein (R04957, EC 2.3.1.179). Catalysed by 3-oxoacyl-[acyl-carrier-protein] synthase II: CPE1071.
10) 3-Oxooctanoyl-[acp] <=> (3R)-3-Hydroxyoctanoyl-[acyl-carrier protein]. (3R)-3-Hydroxyoctanoyl-[acyl-carrier protein] + NADP+ <=> 3-Oxooctanoyl-[acp] + NADPH + H+ (R04536, EC 1.1.1.100). Catalysed by 3-oxoacyl-[acyl-carrier protein] reductase: CPE1070, CPE1927.
11) (3R)-3-Hydroxyoctanoyl-[acyl-carrier protein] <=> trans-Oct-2-enoyl-[acp]. (3R)-3-Hydroxyoctanoyl-[acyl-carrier protein] <=> trans-Oct-2-enoyl-[acp] + H2O (R04537, EC 4.2.1.59). Catalysed by 3-hydroxyacyl-[acyl-carrier-protein] dehydratase: CPE1073.
12) trans-Oct-2-enoyl-[acp] <=> Octanoyl-[acp]. Octanoyl-[acp] + NAD+ <=> trans-Oct-2-enoyl-[acp] + NADH + H+ (R04958, EC 1.3.1.9). Catalysed by enoyl-[acyl-carrier protein] reductase / trans-2-enoyl-CoA reductase (NAD+): CPE2074.
13) Octanoyl-[acp] + Malonyl-[acyl-carrier protein] => 3-Oxodecanoyl-[acp]. Octanoyl-[acp] + Malonyl-[acyl-carrier protein] <=> 3-Oxodecanoyl-[acp] + CO2 + Acyl-carrier protein (R04960, EC 2.3.1.179). Catalysed by 3-oxoacyl-[acyl-carrier-protein] synthase II: CPE1071.
14) 3-Oxodecanoyl-[acp] <=> (3R)-3-Hydroxydecanoyl-[acyl-carrier protein]. (3R)-3-Hydroxydecanoyl-[acyl-carrier protein] + NADP+ <=> 3-Oxodecanoyl-[acp] + NADPH (R04534, EC 1.1.1.100). Catalysed by 3-oxoacyl-[acyl-carrier protein] reductase: CPE1070, CPE1927.
15) (3R)-3-Hydroxydecanoyl-[acyl-carrier protein] <=> trans-Dec-2-enoyl-[acp]. (3R)-3-Hydroxydecanoyl-[acyl-carrier protein] <=> trans-Dec-2-enoyl-[acp] + H2O (R04535, EC 4.2.1.59). Catalysed by 3-hydroxyacyl-[acyl-carrier-protein] dehydratase: CPE1073.
16) trans-Dec-2-enoyl-[acp] <=> Decanoyl-[acp]. Decanoyl-[acp] + NAD+ <=> trans-Dec-2-enoyl-[acp] + NADH + H+ (R04961, EC 1.3.1.9). Catalysed by enoyl-[acyl-carrier protein] reductase / trans-2-enoyl-CoA reductase (NAD+): CPE2074.
17) Decanoyl-[acp] + Malonyl-[acyl-carrier protein] => 3-Oxododecanoyl-[acp]. Decanoyl-[acp] + Malonyl-[acyl-carrier protein] <=> 3-Oxododecanoyl-[acp] + CO2 + Acyl-carrier protein (R04963, EC 2.3.1.179). Catalysed by 3-oxoacyl-[acyl-carrier-protein] synthase II: CPE1071.
18) 3-Oxododecanoyl-[acp] <=> (3R)-3-Hydroxydodecanoyl-[acyl-carrier protein]. (3R)-3-Hydroxydodecanoyl-[acyl-carrier protein] + NADP+ <=> 3-Oxododecanoyl-[acp] + NADPH + H+ (R04964, EC 1.1.1.100). Catalysed by 3-oxoacyl-[acyl-carrier protein] reductase: CPE1070, CPE1927.
19) (3R)-3-Hydroxydodecanoyl-[acyl-carrier protein] <=> trans-Dodec-2-enoyl-[acp]. (3R)-3-Hydroxydodecanoyl-[acyl-carrier protein] <=> trans-Dodec-2-enoyl-[acp] + H2O (R04965, EC 4.2.1.59). Catalysed by 3-hydroxyacyl-[acyl-carrier-protein] dehydratase: CPE1073.
20) trans-Dodec-2-enoyl-[acp] <=> Dodecanoyl-[acyl-carrier protein]. Dodecanoyl-[acyl-carrier protein] + NAD+ <=> trans-Dodec-2-enoyl-[acp] + NADH + H+ (R04724, EC 1.3.1.9). Catalysed by enoyl-[acyl-carrier protein] reductase / trans-2-enoyl-CoA reductase (NAD+): CPE2074.
21) Dodecanoyl-[acyl-carrier protein] + Malonyl-[acyl-carrier protein] => 3-Oxotetradecanoyl-[acp]. Dodecanoyl-[acyl-carrier protein] + Malonyl-[acyl-carrier protein] <=> 3-Oxotetradecanoyl-[acp] + CO2 + Acyl-carrier protein (R04726, EC 2.3.1.179). Catalysed by 3-oxoacyl-[acyl-carrier-protein] synthase II: CPE1071.
22) 3-Oxotetradecanoyl-[acp] <=> (3R)-3-Hydroxytetradecanoyl-[acyl-carrier protein]. (3R)-3-Hydroxytetradecanoyl-[acyl-carrier protein] + NADP+ <=> 3-Oxotetradecanoyl-[acp] + NADPH + H+ (R04566, EC 1.1.1.100). Catalysed by 3-oxoacyl-[acyl-carrier protein] reductase: CPE1070, CPE1927.
23) (3R)-3-Hydroxytetradecanoyl-[acyl-carrier protein] <=> trans-Tetradec-2-enoyl-[acp]. (3R)-3-Hydroxytetradecanoyl-[acyl-carrier protein] <=> trans-Tetradec-2-enoyl-[acp] + H2O (R04568, EC 4.2.1.59). Catalysed by 3-hydroxyacyl-[acyl-carrier-protein] dehydratase: CPE1073.
24) trans-Tetradec-2-enoyl-[acp] <=> Tetradecanoyl-[acp]. Tetradecanoyl-[acp] + NAD+ <=> trans-Tetradec-2-enoyl-[acp] + NADH + H+ (R04966, EC 1.3.1.9). Catalysed by enoyl-[acyl-carrier protein] reductase / trans-2-enoyl-CoA reductase (NAD+): CPE2074.
25) Tetradecanoyl-[acp] + Malonyl-[acyl-carrier protein] => 3-Oxohexadecanoyl-[acp]. Tetradecanoyl-[acp] + Malonyl-[acyl-carrier protein] <=> 3-Oxohexadecanoyl-[acp] + CO2 + Acyl-carrier protein (R04968, EC 2.3.1.179). Catalysed by 3-oxoacyl-[acyl-carrier-protein] synthase II: CPE1071.
26) 3-Oxohexadecanoyl-[acp] <=> (3R)-3-Hydroxypalmitoyl-[acyl-carrier protein]. (3R)-3-Hydroxypalmitoyl-[acyl-carrier protein] + NADP+ <=> 3-Oxohexadecanoyl-[acp] + NADPH + H+ (R04543, EC 1.1.1.100). Catalysed by 3-oxoacyl-[acyl-carrier protein] reductase: CPE1070, CPE1927.
27) (3R)-3-Hydroxypalmitoyl-[acyl-carrier protein] <=> trans-Hexadec-2-enoyl-[acp]. (3R)-3-Hydroxypalmitoyl-[acyl-carrier protein] <=> trans-Hexadec-2-enoyl-[acp] + H2O (R04544, EC 4.2.1.59). Catalysed by 3-hydroxyacyl-[acyl-carrier-protein] dehydratase: CPE1073.
28) trans-Hexadec-2-enoyl-[acp] <=> Hexadecanoyl-[acp]. Hexadecanoyl-[acp] + NAD+ <=> trans-Hexadec-2-enoyl-[acp] + NADH + H+ (R04969, EC 1.3.1.9). Catalysed by enoyl-[acyl-carrier protein] reductase / trans-2-enoyl-CoA reductase (NAD+): CPE2074.

[Reaction sequence 2 (genes listed for only part of it)]
1) Acetyl-CoA <=> Malonyl-CoA. ATP + Acetyl-CoA + HCO3- <=> ADP + Orthophosphate + Malonyl-CoA (R00742, EC 6.4.1.2). Catalysed by acetyl-CoA carboxylase, biotin carboxylase subunit: CPE1074; acetyl-CoA carboxylase carboxyl transferase subunit alpha: CPE1076; acetyl-CoA carboxylase carboxyl transferase subunit beta: CPE1075; acetyl-CoA carboxylase biotin carboxyl carrier protein: CPE1072.
2) Malonyl-CoA => Malonyl-[acyl-carrier protein]. Malonyl-CoA + Acyl-carrier protein <=> CoA + Malonyl-[acyl-carrier protein] (R01626, EC 2.3.1.39). Catalysed by [acyl-carrier-protein] S-malonyltransferase: CPE1069.
3) From the substrate of step 1: Acetyl-CoA => Acetyl-[acyl-carrier protein]. Reaction R01624. No gene is listed for this step.
4) Acetyl-[acyl-carrier protein] + Malonyl-[acyl-carrier protein] => Acetoacetyl-[acp]. Reaction R04355 (CPE1071), as in step 1 of reaction sequence 1.
  Alternative to steps 3-4: Acetyl-CoA + Malonyl-[acyl-carrier protein] => Acetoacetyl-[acp]. Acetyl-CoA + Malonyl-[acyl-carrier protein] <=> Acetoacetyl-[acp] + CoA + CO2 (R10707, EC 2.3.1.180). Catalysed by 3-oxoacyl-[acyl-carrier-protein] synthase III: CPE1068.

[Further reactions]
  Acyl-[acyl-carrier protein] + Malonyl-[acyl-carrier protein] => 3-Oxoacyl-[acyl-carrier protein]. Acyl-[acyl-carrier protein] + Malonyl-[acyl-carrier protein] <=> 3-Oxoacyl-[acyl-carrier protein] + CO2 + Acyl-carrier protein (R02768, EC 2.3.1.179). Catalysed by 3-oxoacyl-[acyl-carrier-protein] synthase II: CPE1071.
  3-Oxoacyl-[acyl-carrier protein] <=> (3R)-3-Hydroxyacyl-[acyl-carrier protein]. (3R)-3-Hydroxyacyl-[acyl-carrier protein] + NADP+ <=> 3-Oxoacyl-[acyl-carrier protein] + NADPH + H+ (R02767, EC 1.1.1.100). Catalysed by 3-oxoacyl-[acyl-carrier protein] reductase: CPE1070, CPE1927.
  (3R)-3-Hydroxyacyl-[acyl-carrier protein] <=> trans-2,3-Dehydroacyl-[acyl-carrier protein]. (3R)-3-Hydroxyacyl-[acyl-carrier protein] <=> trans-2,3-Dehydroacyl-[acyl-carrier protein] + H2O (R10208, EC 4.2.1.59). Catalysed by 3-hydroxyacyl-[acyl-carrier-protein] dehydratase: CPE1073.
  trans-2,3-Dehydroacyl-[acyl-carrier protein] <=> Acyl-[acyl-carrier protein]. Acyl-[acyl-carrier protein] + NAD+ <=> trans-2,3-Dehydroacyl-[acyl-carrier protein] + NADH + H+ (R01403, EC 1.3.1.9). Catalysed by enoyl-[acyl-carrier protein] reductase / trans-2-enoyl-CoA reductase (NAD+): CPE2074.
  Hexadecanoyl-[acp] + Malonyl-[acyl-carrier protein] => 3-Oxostearoyl-[acp]. Hexadecanoyl-[acp] + Malonyl-[acyl-carrier protein] <=> 3-Oxostearoyl-[acp] + Acyl-carrier protein + CO2 (R07762, EC 2.3.1.179). Catalysed by 3-oxoacyl-[acyl-carrier-protein] synthase II: CPE1071.
  3-Oxostearoyl-[acp] <=> (3R)-3-Hydroxyoctadecanoyl-[acyl-carrier protein]. 3-Oxostearoyl-[acp] + NADPH + H+ <=> (3R)-3-Hydroxyoctadecanoyl-[acyl-carrier protein] + NADP+ (R07763, EC 1.1.1.100). Catalysed by 3-oxoacyl-[acyl-carrier protein] reductase: CPE1070, CPE1927.
  (3R)-3-Hydroxyoctadecanoyl-[acyl-carrier protein] <=> (2E)-Octadecenoyl-[acp]. (3R)-3-Hydroxyoctadecanoyl-[acyl-carrier protein] <=> (2E)-Octadecenoyl-[acp] + H2O (R07764, EC 2.3.1.-, 4.2.1.-). Catalysed by 3-hydroxyacyl-[acyl-carrier-protein] dehydratase: CPE1073.

[Other genes on the map]
  CPE1719: acyl carrier protein [K02078]

Name of this pathway: Fatty acid biosynthesis - Clostridium perfringens 13
KEGG pathway cpe00061
Class: Metabolism > Lipid metabolism

[Modules complete in this genome]
  Fatty acid biosynthesis, initiation (M00082)
  Fatty acid biosynthesis, elongation (M00083)
